Nucleotide metabolism - Thermococcus sibiricus
KEGG pathway tsi01232
Organism: Thermococcus sibiricus (Prokaryotes > Archaea > Methanobacteriota > Thermococcus)
Projected from a reference pathway through KEGG orthologs, so not all of it need apply to this organism.
Class: Pathway map

Pyrimidine ribonucleotide biosynthesis, UMP => UDP/UTP,CDP/CTP (module M00052, complete in this genome)
1. UMP <=> UDP. ATP + UMP <=> ADP + UDP (R00158, EC 2.7.4.22). Catalysed by uridylate kinase: TSIB_1322.
2. UDP <=> UTP. ATP + UDP <=> ADP + UTP (R00156, EC 2.7.4.6). Catalysed by nucleoside-diphosphate kinase: TSIB_0535.
3. UTP => CTP. ATP + UTP + Ammonia <=> ADP + Orthophosphate + CTP (R00571, EC 6.3.4.2). Catalysed by CTP synthase: TSIB_1359. Alternatively: ATP + UTP + L-Glutamine + H2O <=> ADP + Orthophosphate + CTP + L-Glutamate (R00573, EC 6.3.4.2). Catalysed by CTP synthase: TSIB_1359.
4. CTP <=> CDP. ATP + CDP <=> ADP + CTP (R00570, EC 2.7.4.6). Catalysed by nucleoside-diphosphate kinase: TSIB_0535.

Adenine ribonucleotide biosynthesis, IMP => ADP,ATP (module M00049, complete in this genome)
1. IMP => N6-(1,2-Dicarboxyethyl)-AMP. GTP + IMP + L-Aspartate <=> GDP + Orthophosphate + N6-(1,2-Dicarboxyethyl)-AMP (R01135, EC 6.3.4.4). Catalysed by adenylosuccinate synthase: TSIB_0650.
2. N6-(1,2-Dicarboxyethyl)-AMP => AMP. N6-(1,2-Dicarboxyethyl)-AMP <=> Fumarate + AMP (R01083, EC 4.3.2.2). Catalysed by adenylosuccinate lyase: TSIB_1198.
3. AMP <=> ADP. ATP + AMP <=> 2 ADP (R00127, EC 2.7.4.3). Catalysed by adenylate kinase: TSIB_0313, TSIB_0835, TSIB_1109; adenylate kinase: TSIB_0973.
4. ADP <=> ATP. ATP + NDP <=> ADP + Nucleoside triphosphate (R00331, EC 2.7.4.6). Catalysed by nucleoside-diphosphate kinase: TSIB_0535.

Deoxyribonucleotide biosynthesis, ADP/GDP/CDP/UDP => dATP/dGTP/dCTP/dUTP (module M00053, partly present)
1. ADP => dADP. dADP + Thioredoxin disulfide + H2O <=> Thioredoxin + ADP (R02017, EC 1.17.4.1). Catalysed by ribonucleoside-diphosphate reductase alpha chain: TSIB_1142.
2. dADP <=> dATP. ATP + dADP <=> ADP + dATP (R01137, EC 2.7.4.6). Catalysed by nucleoside-diphosphate kinase: TSIB_0535.
3. New starting compound: GDP => dGDP. dGDP + Thioredoxin disulfide + H2O <=> GDP + Thioredoxin (R02019, EC 1.17.4.1). Catalysed by ribonucleoside-diphosphate reductase alpha chain: TSIB_1142.
4. dGDP <=> dGTP. ATP + dGDP <=> ADP + dGTP (R01857, EC 2.7.4.6). Catalysed by nucleoside-diphosphate kinase: TSIB_0535.
5. New starting compound: CDP => dCDP. dCDP + Thioredoxin disulfide + H2O <=> Thioredoxin + CDP (R02024, EC 1.17.4.1). Catalysed by ribonucleoside-diphosphate reductase alpha chain: TSIB_1142.
6. dCDP <=> dCTP. ATP + dCDP <=> ADP + dCTP (R02326, EC 2.7.4.6). Catalysed by nucleoside-diphosphate kinase: TSIB_0535.
7. New starting compound: UDP <=> dUDP. dUDP + Thioredoxin disulfide + H2O <=> Thioredoxin + UDP (R02018, EC 1.17.4.1). Catalysed by ribonucleoside-diphosphate reductase alpha chain: TSIB_1142.
8. dUDP <=> dUTP. ATP + dUDP <=> ADP + dUTP (R02331, EC 2.7.4.6). Catalysed by nucleoside-diphosphate kinase: TSIB_0535.

Pyrimidine deoxyribonucleotide biosynthesis, UDP => dTTP (module M00938, partly present)
1. UDP <=> dUDP. Reaction R02018 (TSIB_1142), as in step 7 of module M00053.
2. dUDP <=> dUTP. Reaction R02331 (TSIB_0535), as in step 8 of module M00053.
3. dUTP => dUMP. Reaction R02100. No gene is listed for this step.
4. dUMP => dTMP. 5,10-Methylenetetrahydrofolate + dUMP + NADPH + H+ <=> Tetrahydrofolate + dTMP + NADP+ (R06613, EC 2.1.1.148). Catalysed by thymidylate synthase (FAD): TSIB_1584.
5. dTMP => dTDP. ATP + dTMP <=> ADP + dTDP (R02094, EC 2.7.4.9). Catalysed by dTMP kinase: TSIB_0148.
6. dTDP <=> dTTP. ATP + dTDP <=> ADP + dTTP (R02093, EC 2.7.4.6). Catalysed by nucleoside-diphosphate kinase: TSIB_0535.

Guanine ribonucleotide biosynthesis, IMP => GDP,GTP (module M00050, partly present)
1. IMP => Xanthosine 5'-phosphate. IMP + NAD+ + H2O <=> Xanthosine 5'-phosphate + NADH + H+ (R01130, EC 1.1.1.205). Catalysed by IMP dehydrogenase: TSIB_0048.
2. Xanthosine 5'-phosphate => GMP. ATP + Xanthosine 5'-phosphate + Ammonia <=> AMP + Diphosphate + GMP (R01230, EC 6.3.5.2). Catalysed by GMP synthase (glutamine-hydrolysing): TSIB_0044, TSIB_0047. Alternatively: ATP + Xanthosine 5'-phosphate + L-Glutamine + H2O <=> AMP + Diphosphate + GMP + L-Glutamate (R01231, EC 6.3.5.2). Catalysed by GMP synthase (glutamine-hydrolysing): TSIB_0044, TSIB_0047.
3. GMP <=> GDP. Reaction R00332. No gene is listed for this step.
4. GDP <=> GTP. ATP + GDP <=> ADP + GTP (R00330, EC 2.7.4.6). Catalysed by nucleoside-diphosphate kinase: TSIB_0535.

Further reactions
IMP => Inosine. IMP + H2O <=> Inosine + Orthophosphate (R01126, EC 3.1.3.5). Catalysed by 5'/3'-nucleotidase: TSIB_1475.
AMP => Adenosine. AMP + H2O <=> Adenosine + Orthophosphate (R00183, EC 3.1.3.5). Catalysed by 5'/3'-nucleotidase: TSIB_1475.
GMP => Guanosine. GMP + H2O <=> Guanosine + Orthophosphate (R01227, EC 3.1.3.5). Catalysed by 5'/3'-nucleotidase: TSIB_1475.
Guanosine <=> Guanine. Guanosine + Orthophosphate <=> Guanine + alpha-D-Ribose 1-phosphate (R02147, EC 2.4.2.15). Catalysed by guanosine phosphorylase: TSIB_1419.
AMP => Adenine. AMP + Orthophosphate <=> Adenine + D-Ribose 1,5-bisphosphate (R10836, EC 2.4.2.57). Catalysed by AMP phosphorylase: TSIB_0680.
dGMP => Deoxyguanosine. dGMP + H2O <=> Deoxyguanosine + Orthophosphate (R01968, EC 3.1.3.5). Catalysed by 5'/3'-nucleotidase: TSIB_1475.
Uracil => UMP. UMP + Diphosphate <=> Uracil + 5-Phospho-alpha-D-ribose 1-diphosphate (R00966, EC 2.4.2.9). Catalysed by uracil phosphoribosyltransferase: TSIB_1240.
UMP => Uridine. UMP + H2O <=> Uridine + Orthophosphate (R00963, EC 3.1.3.5). Catalysed by 5'/3'-nucleotidase: TSIB_1475.
UMP => Uracil. UMP + Orthophosphate <=> Uracil + D-Ribose 1,5-bisphosphate (R10838, EC 2.4.2.57). Catalysed by AMP phosphorylase: TSIB_0680.
Uridine <=> Uracil. Uridine + Orthophosphate <=> Uracil + alpha-D-Ribose 1-phosphate (R01876, EC 2.4.2.3). Catalysed by uridine phosphorylase: TSIB_0401.
CMP => Cytidine. CMP + H2O <=> Cytidine + Orthophosphate (R00511, EC 3.1.3.5). Catalysed by 5'/3'-nucleotidase: TSIB_1475.
Cytidine => CMP. ATP + Cytidine <=> ADP + CMP (R00513, EC 2.7.1.213). Catalysed by cytidine kinase: TSIB_1949.
CMP <=> CDP. ATP + CMP <=> ADP + CDP (R00512, EC 2.7.4.25). Catalysed by CMP/dCMP kinase: TSIB_0316.
CMP => Cytosine. CMP + Orthophosphate <=> Cytosine + D-Ribose 1,5-bisphosphate (R10837, EC 2.4.2.57). Catalysed by AMP phosphorylase: TSIB_0680.
dCMP => dUMP. dCMP + H2O <=> dUMP + Ammonia (R01663, EC 3.5.4.12). Catalysed by dCMP deaminase: TSIB_1276.
dUMP => dUDP. ATP + dUMP <=> ADP + dUDP (R02098, EC 2.7.4.9). Catalysed by dTMP kinase: TSIB_0148.
dUMP => Deoxyuridine. dUMP + H2O <=> Deoxyuridine + Orthophosphate (R02102, EC 3.1.3.5). Catalysed by 5'/3'-nucleotidase: TSIB_1475.
Deoxyuridine => dUMP. ATP + Deoxyuridine <=> ADP + dUMP (R02099, EC 2.7.1.21). Catalysed by thymidine kinase: TSIB_1597.
dCMP => Deoxycytidine. dCMP + H2O <=> Deoxycytidine + Orthophosphate (R01664, EC 3.1.3.5). Catalysed by 5'/3'-nucleotidase: TSIB_1475.
dCMP <=> dCDP. ATP + dCMP <=> ADP + dCDP (R01665, EC 2.7.4.25). Catalysed by CMP/dCMP kinase: TSIB_0316.
dCTP => dUTP. dCTP + H2O <=> dUTP + Ammonia (R02325, EC 3.5.4.13). Catalysed by dCTP deaminase: TSIB_0386.
dTMP => Thymidine. dTMP + H2O <=> Thymidine + Orthophosphate (R01569, EC 3.1.3.5). Catalysed by 5'/3'-nucleotidase: TSIB_1475.
Thymidine => dTMP. ATP + Thymidine <=> ADP + dTMP (R01567, EC 2.7.1.21). Catalysed by thymidine kinase: TSIB_1597.
dTTP => dTMP. dTTP + H2O <=> dTMP + Diphosphate (R11323, EC 3.6.1.-). Catalysed by nucleoside triphosphate pyrophosphatase: TSIB_1404.
Xanthosine 5'-phosphate => Xanthosine. Xanthosine 5'-phosphate + H2O <=> Xanthosine + Orthophosphate (R02719, EC 3.1.3.5). Catalysed by 5'/3'-nucleotidase: TSIB_1475.
ATP => ADP. ATP + H2O <=> ADP + Orthophosphate (R00086, EC 3.6.1.15). Catalysed by nucleoside-triphosphatase: TSIB_1458.
UTP => UMP. UTP + H2O <=> UMP + Diphosphate (R00662, EC 3.6.1.-). Catalysed by nucleoside triphosphate pyrophosphatase: TSIB_1404.
CTP => CMP. CTP + H2O <=> CMP + Diphosphate (R00515, EC 3.6.1.-). Catalysed by nucleoside triphosphate pyrophosphatase: TSIB_1404.
XTP => Xanthosine 5'-phosphate. XTP + H2O <=> Xanthosine 5'-phosphate + Diphosphate (R02720, EC 3.6.1.66). Catalysed by XTP/dITP diphosphohydrolase: TSIB_1859.
dIDP <=> dITP. ATP + dIDP <=> ADP + dITP (R03530, EC 2.7.4.6). Catalysed by nucleoside-diphosphate kinase: TSIB_0535.
dITP => 2'-Deoxyinosine 5'-phosphate. dITP + H2O <=> 2'-Deoxyinosine 5'-phosphate + Diphosphate (R03531, EC 3.6.1.66). Catalysed by XTP/dITP diphosphohydrolase: TSIB_1859.
2'-Deoxyinosine 5'-phosphate => Deoxyinosine. 2'-Deoxyinosine 5'-phosphate + H2O <=> Deoxyinosine + Orthophosphate (R12958, EC 3.1.3.5). Catalysed by 5'/3'-nucleotidase: TSIB_1475.
IDP <=> ITP. ATP + IDP <=> ADP + ITP (R00722, EC 2.7.4.6). Catalysed by nucleoside-diphosphate kinase: TSIB_0535.
dAMP <=> dADP. ATP + dAMP <=> ADP + dADP (R01547, EC 2.7.4.3). Catalysed by adenylate kinase: TSIB_0313, TSIB_0835, TSIB_1109; adenylate kinase: TSIB_0973.
dAMP => Deoxyadenosine. dAMP + H2O <=> Deoxyadenosine + Orthophosphate (R02088, EC 3.1.3.5). Catalysed by 5'/3'-nucleotidase: TSIB_1475.

Modules complete in this genome
Adenine ribonucleotide biosynthesis, IMP => ADP,ATP (M00049)
Pyrimidine ribonucleotide biosynthesis, UMP => UDP/UTP,CDP/CTP (M00052)
